Lactobacillus plantarum strain L31-1 (Tjmoutinho/Lactobacillus): Phenylalanine, tyrosine and tryptophan biosynthesis
Organism: Lactiplantibacillus plantarum
16 reactions and 15 genes.
The model file names no subsystems; reactions are grouped by the subsystem or pathway that their identifiers have in BiGG, VMH, KEGG or MetaCyc, so a group may be only a fragment of its pathway.

1. ATP:shikimate 3-phosphotransferase, EC 2.7.1.71
   ATP + Shikimate <=> ADP + H+ + 3-phosphoshikimate  (cytosol)
   Genes: 1590_._150_._peg_._3033

2. Phosphoenolpyruvate:3-phosphoshikimate 5-O-(1-carboxyvinyl)-transferase, EC 2.5.1.19
   Phosphoenolpyruvate + 3-phosphoshikimate => Phosphate + 5-O--1-Carboxyvinyl-3-phosphoshikimate  (cytosol)

3. 5-O-(1-Carboxyvinyl)-3-phosphoshikimate phosphate-lyase (chorismate-forming), EC 4.2.3.5
   5-O--1-Carboxyvinyl-3-phosphoshikimate => Phosphate + Chorismate  (cytosol)
   Genes: 1590_._150_._peg_._3029

4. Chorismate pyruvate-lyase (amino-accepting), EC 4.1.3.27
   L-Glutamine + Chorismate => Pyruvate + L-Glutamate + H+ + Anthranilate  (cytosol)
   Genes: 1590_._150_._peg_._2518

5. N-(5-Phospho-D-ribosyl)anthranilate:pyrophosphate phosphoribosyl-transferase, EC 2.4.2.18
   Anthranilate + PRPP => PPi + H+ + N-5-phosphoribosyl-anthranilate  (cytosol)
   Genes: 1590_._150_._peg_._2520

6. N-(5-Phospho-beta-D-ribosyl)anthranilate ketol-isomerase, EC 5.3.1.24
   N-5-phosphoribosyl-anthranilate <=> 1-(2-carboxyphenylamino)-1-deoxyribulose 5-phosphate  (cytosol)
   Genes: 1590_._150_._peg_._2522

7. 1-(2-Carboxyphenylamino)-1-deoxy-D-ribulose-5-phosphate carboxy-lyase(cyclizing), EC 4.1.1.48
   H+ + 1-(2-carboxyphenylamino)-1-deoxyribulose 5-phosphate => H2O + CO2 + Indoleglycerol phosphate  (cytosol)
   Genes: 1590_._150_._peg_._2521

8. (1S,2R)-1-C-(indol-3-yl)glycerol 3-phosphate D-glyceraldehyde-3-phosphate-lyase, EC 4.1.2.8, 4.2.1.20
   Indoleglycerol phosphate <=> Glyceraldehyde3-phosphate + indol  (cytosol)
   Genes: 1590_._150_._peg_._2523 and 1590_._150_._peg_._2524

9. L-serine hydro-lyase (adding indole; L-tryptophan-forming), EC 4.2.1.122, 4.2.1.20
   L-Serine + indol => H2O + L-Tryptophan  (cytosol)
   Genes: 1590_._150_._peg_._2523 and 1590_._150_._peg_._2524

10. chorismate pyruvate-lyase (amino-accepting; anthranilate-forming), EC 4.1.3.27
   NH3 + Chorismate => H2O + Pyruvate + H+ + Anthranilate  (cytosol)
   Genes: 1590_._150_._peg_._2518

11. Prephenate:NAD+ oxidoreductase(decarboxylating), EC 1.3.1.12
   NAD + Prephenate => NADH + CO2 + p-hydroxyphenylpyruvate  (cytosol)
   Genes: 1590_._150_._peg_._3032

12. Prephenate:NADP+ oxidoreductase(decarboxylating), EC 1.3.1.13
   NADP + Prephenate => NADPH + CO2 + p-hydroxyphenylpyruvate  (cytosol)
   Genes: 1590_._150_._peg_._3032

13. Shikimate:NADP+ 3-oxidoreductase, EC 1.1.1.25, 1.1.1.282
   NADP + Shikimate <=> NADPH + H+ + 3-Dehydroshikimate  (cytosol)
   Genes: 1590_._150_._peg_._1780 or 1590_._150_._peg_._1781 or 1590_._150_._peg_._1784

14. Phosphoenolpyruvate:D-erythrose-4-phosphate C-(1-carboxyvinyl)transferase (phosphate hydrolysing, 2-carboxy-2-oxoethyl-forming), EC 2.5.1.54, 4.1.2.15
   H2O + Phosphoenolpyruvate + D-Erythrose4-phosphate => Phosphate + DAHP  (cytosol)
   Genes: 1590_._150_._peg_._92

15. 2-Dehydro-3-deoxy-D-arabino-heptonate 7-phosphate phosphate-lyase (cyclyzing), EC 4.2.3.4
   DAHP => Phosphate + 5-Dehydroquinate  (cytosol)
   Genes: 1590_._150_._peg_._91

16. 3-Dehydroquinate hydro-lyase, EC 4.2.1.10
   5-Dehydroquinate => H2O + 3-Dehydroshikimate  (cytosol)
   Genes: 1590_._150_._peg_._1785